Cardiolipin Biosynthesis CL(i-12:0/i-12:0/i-12:0/i-12:0) (SMP0051176, PW052084)

Organism: Homo sapiens
Category: Disease

Description
Cardiolipin (CL) is an important component of the inner mitochondrial membrane where it constitutes about 20% of the total lipid composition. It is essential for the optimal function of numerous enzymes that are involved in mitochondrial energy metabolism. (Wikipedia) Cardiolipin biosynthesis occurs mainly in the mitochondria, but there also exists an alternative synthesis route for CDP-diacylglycerol that takes place in the endoplasmic reticulum. This second route may supplement this pathway. All membrane-localized enzymes are coloured dark green in the image. First, dihydroxyacetone phosphate (or glycerone phosphate) from glycolysis is used by the cytosolic enzyme glycerol-3-phosphate dehydrogenase [NAD(+)] to synthesize sn-glycerol 3-phosphate. Second, the mitochondrial outer membrane enzyme glycerol-3-phosphate acyltransferase esterifies an acyl-group to the sn-1 position of sn-glycerol 3-phosphate to form 1-acyl-sn-glycerol 3-phosphate (lysophosphatidic acid or LPA). Third, the enzyme 1-acyl-sn-glycerol-3-phosphate acyltransferase converts LPA into phosphatidic acid (PA or 1,2-diacyl-sn-glycerol 3-phosphate) by esterifying an acyl-group to the sn-2 position of the glycerol backbone. PA is then transferred to the inner mitochondrial membrane to continue cardiolipin synthesis. Fourth, magnesium-dependent phosphatidate cytidylyltransferase catalyzes the conversion of PA into CDP-diacylglycerol. Fifth, CDP-diacylglycerol--glycerol-3-phosphate 3-phosphatidyltransferase synthesizes phosphatidylglycerophosphate (PGP). Sixth, phosphatidylglycerophosphatase and protein-tyrosine phosphatase dephosphorylates PGP to form phosphatidylglycerol (PG). Last, cardiolipin synthase catalyzes the synthesis of cardiolipin by transferring a phosphatidyl group from a second CDP-diacylglycerol to PG. It requires a divalent metal cation cofactor. Newly synthesized cardiolipins undergo remodeling, a process carried out by the enzyme tafazzin. A mutated tafazzin gene disrupts this post-synthetic remodeling and causes Barth syndrome (BTHS), an X-linked human disease (PMID: 16973164). BTHS patients seem to lack acyl specificity and consequently, many potential cardiolipin species can exist (PMID: 16226238).

Proteins
Phosphatidate cytidylyltransferase 2 (CDS2, O95674); Cardiolipin synthase (CRLS1, Q9UJA2); CDP-diacylglycerol--glycerol-3-phosphate 3-phosphatidyltransferase, mitochondrial (PGS1, Q32NB8); Glycerol-3-phosphate acyltransferase 1, mitochondrial (GPAM, Q9HCL2); Glycerol-3-phosphate dehydrogenase [NAD(+)], cytoplasmic (GPD1, P21695); Phosphatidylglycerophosphatase and protein-tyrosine phosphatase 1 (PTPMT1, Q8WUK0); 1-acyl-sn-glycerol-3-phosphate acyltransferase epsilon (AGPAT5, Q9NUQ2)

Metabolites
CDP-DG(i-12:0/i-12:0); CL(i-12:0/i-12:0/i-12:0/i-12:0); Coenzyme A; Cytidine monophosphate; Cytidine triphosphate; Dihydroxyacetone phosphate; Glycerol 3-phosphate; Hydrogen Ion; Isododecanoyl-CoA; LPA(i-12:0/0:0); NAD; NADH; PA(i-12:0/i-12:0); PG(i-12:0/i-12:0); PGP(i-12:0/i-12:0); Phosphate; Pyrophosphate; Water

Reactions
1. NADH + Dihydroxyacetone phosphate + Hydrogen Ion => NAD + Glycerol 3-phosphate; catalyst: Glycerol-3-phosphate dehydrogenase [NAD(+)], cytoplasmic (GPD1)
2. Isododecanoyl-CoA + Glycerol 3-phosphate => Coenzyme A + LPA(i-12:0/0:0); catalyst: Glycerol-3-phosphate acyltransferase 1, mitochondrial (GPAM)
3. LPA(i-12:0/0:0) + Isododecanoyl-CoA => Coenzyme A + PA(i-12:0/i-12:0); catalyst: 1-acyl-sn-glycerol-3-phosphate acyltransferase epsilon (AGPAT5)
4. PA(i-12:0/i-12:0) + Cytidine triphosphate => Pyrophosphate + CDP-DG(i-12:0/i-12:0); catalyst: Phosphatidate cytidylyltransferase 2 (CDS2); EC 2.7.7.41
5. CDP-DG(i-12:0/i-12:0) + Glycerol 3-phosphate => Cytidine monophosphate + PGP(i-12:0/i-12:0); catalyst: CDP-diacylglycerol--glycerol-3-phosphate 3-phosphatidyltransferase, mitochondrial (PGS1); EC 2.7.8.5
6. Water + PGP(i-12:0/i-12:0) => PG(i-12:0/i-12:0) + Phosphate; catalyst: Phosphatidylglycerophosphatase and protein-tyrosine phosphatase 1 (PTPMT1)
7. PG(i-12:0/i-12:0) + CDP-DG(i-12:0/i-12:0) => Cytidine monophosphate + CL(i-12:0/i-12:0/i-12:0/i-12:0); catalyst: Cardiolipin synthase (CRLS1)

Linked pathways
Glycolysis via Dihydroxyacetone phosphate

References
PMID 16678169, PMID 21173190, PMID 22409430, PMID 18238778, PMID 16460752, PMID 24549054, PMID 7772607, PMID 14702039, PMID 17974005